Pathway: Fatty acid metabolism - Stenomitos frigidus
KEGG pathway sfri01212
Organism: Stenomitos frigidus (Prokaryotes > Bacteria > Cyanobacteriota > Stenomitos)
Projected from a reference pathway through KEGG orthologs, so not all of it need apply to this organism.
Only part of this genome's gene assignments is listed here.
Class: Pathway map

## Fatty acid biosynthesis, elongation (module M00083, complete in this genome)
(1) Acetyl-[acyl-carrier protein] + Malonyl-[acyl-carrier protein] => Acetoacetyl-[acp]. Reaction R04355.
(2) Acetoacetyl-[acp] => (3R)-3-Hydroxybutanoyl-[acyl-carrier protein]. (3R)-3-Hydroxybutanoyl-[acyl-carrier protein] + NADP+ <=> Acetoacetyl-[acp] + NADPH + H+ (R04533, EC 1.1.1.100). Catalysed by 3-oxoacyl-[acyl-carrier protein] reductase: fabG (RBJ76_08650).
(3) (3R)-3-Hydroxybutanoyl-[acyl-carrier protein] => But-2-enoyl-[acyl-carrier protein]. (3R)-3-Hydroxybutanoyl-[acyl-carrier protein] <=> But-2-enoyl-[acyl-carrier protein] + H2O (R04428, EC 4.2.1.59). Catalysed by 3-hydroxyacyl-[acyl-carrier-protein] dehydratase: fabZ (RBJ76_28770).
(4) But-2-enoyl-[acyl-carrier protein] => Butyryl-[acp]. Butyryl-[acp] + NAD+ <=> But-2-enoyl-[acyl-carrier protein] + NADH + H+ (R04429, EC 1.3.1.9). Catalysed by enoyl-[acyl-carrier protein] reductase I: fabI (RBJ76_21860). Alternatively: Butyryl-[acp] + NADP+ <=> But-2-enoyl-[acyl-carrier protein] + NADPH + H+ (R04430, EC 1.3.1.10). Catalysed by enoyl-[acyl-carrier protein] reductase I: fabI.
(5) Butyryl-[acp] + Malonyl-[acyl-carrier protein] => 3-Oxohexanoyl-[acp]. Reaction R04952.
(6) 3-Oxohexanoyl-[acp] => (3R)-3-Hydroxyhexanoyl-[acyl-carrier protein]. (3R)-3-Hydroxyhexanoyl-[acyl-carrier protein] + NADP+ <=> 3-Oxohexanoyl-[acp] + NADPH + H+ (R04953, EC 1.1.1.100). Catalysed by 3-oxoacyl-[acyl-carrier protein] reductase: fabG.
(7) (3R)-3-Hydroxyhexanoyl-[acyl-carrier protein] => trans-Hex-2-enoyl-[acp]. (3R)-3-Hydroxyhexanoyl-[acyl-carrier protein] <=> trans-Hex-2-enoyl-[acp] + H2O (R04954, EC 4.2.1.59). Catalysed by 3-hydroxyacyl-[acyl-carrier-protein] dehydratase: fabZ.
(8) trans-Hex-2-enoyl-[acp] => Hexanoyl-[acp]. Hexanoyl-[acp] + NAD+ <=> trans-Hex-2-enoyl-[acp] + NADH + H+ (R04955, EC 1.3.1.9). Catalysed by enoyl-[acyl-carrier protein] reductase I: fabI. Alternatively: Hexanoyl-[acp] + NADP+ <=> trans-Hex-2-enoyl-[acp] + NADPH + H+ (R04956, EC 1.3.1.10). Catalysed by enoyl-[acyl-carrier protein] reductase I: fabI.
(9) Hexanoyl-[acp] + Malonyl-[acyl-carrier protein] => 3-Oxooctanoyl-[acp]. Reaction R04957.
(10) 3-Oxooctanoyl-[acp] => (3R)-3-Hydroxyoctanoyl-[acyl-carrier protein]. (3R)-3-Hydroxyoctanoyl-[acyl-carrier protein] + NADP+ <=> 3-Oxooctanoyl-[acp] + NADPH + H+ (R04536, EC 1.1.1.100). Catalysed by 3-oxoacyl-[acyl-carrier protein] reductase: fabG.
(11) (3R)-3-Hydroxyoctanoyl-[acyl-carrier protein] => trans-Oct-2-enoyl-[acp]. (3R)-3-Hydroxyoctanoyl-[acyl-carrier protein] <=> trans-Oct-2-enoyl-[acp] + H2O (R04537, EC 4.2.1.59). Catalysed by 3-hydroxyacyl-[acyl-carrier-protein] dehydratase: fabZ.
(12) trans-Oct-2-enoyl-[acp] => Octanoyl-[acp]. Octanoyl-[acp] + NAD+ <=> trans-Oct-2-enoyl-[acp] + NADH + H+ (R04958, EC 1.3.1.9). Catalysed by enoyl-[acyl-carrier protein] reductase I: fabI. Alternatively: Octanoyl-[acp] + NADP+ <=> trans-Oct-2-enoyl-[acp] + NADPH + H+ (R04959, EC 1.3.1.10). Catalysed by enoyl-[acyl-carrier protein] reductase I: fabI.
(13) Octanoyl-[acp] + Malonyl-[acyl-carrier protein] => 3-Oxodecanoyl-[acp]. Reaction R04960.
(14) 3-Oxodecanoyl-[acp] => (3R)-3-Hydroxydecanoyl-[acyl-carrier protein]. (3R)-3-Hydroxydecanoyl-[acyl-carrier protein] + NADP+ <=> 3-Oxodecanoyl-[acp] + NADPH (R04534, EC 1.1.1.100). Catalysed by 3-oxoacyl-[acyl-carrier protein] reductase: fabG.
(15) (3R)-3-Hydroxydecanoyl-[acyl-carrier protein] => trans-Dec-2-enoyl-[acp]. (3R)-3-Hydroxydecanoyl-[acyl-carrier protein] <=> trans-Dec-2-enoyl-[acp] + H2O (R04535, EC 4.2.1.59). Catalysed by 3-hydroxyacyl-[acyl-carrier-protein] dehydratase: fabZ.
(16) trans-Dec-2-enoyl-[acp] => Decanoyl-[acp]. Decanoyl-[acp] + NAD+ <=> trans-Dec-2-enoyl-[acp] + NADH + H+ (R04961, EC 1.3.1.9). Catalysed by enoyl-[acyl-carrier protein] reductase I: fabI. Alternatively: Decanoyl-[acp] + NADP+ <=> trans-Dec-2-enoyl-[acp] + NADPH + H+ (R04962, EC 1.3.1.10). Catalysed by enoyl-[acyl-carrier protein] reductase I: fabI.
(17) Decanoyl-[acp] + Malonyl-[acyl-carrier protein] => 3-Oxododecanoyl-[acp]. Reaction R04963.
(18) 3-Oxododecanoyl-[acp] => (3R)-3-Hydroxydodecanoyl-[acyl-carrier protein]. (3R)-3-Hydroxydodecanoyl-[acyl-carrier protein] + NADP+ <=> 3-Oxododecanoyl-[acp] + NADPH + H+ (R04964, EC 1.1.1.100). Catalysed by 3-oxoacyl-[acyl-carrier protein] reductase: fabG.
(19) (3R)-3-Hydroxydodecanoyl-[acyl-carrier protein] => trans-Dodec-2-enoyl-[acp]. (3R)-3-Hydroxydodecanoyl-[acyl-carrier protein] <=> trans-Dodec-2-enoyl-[acp] + H2O (R04965, EC 4.2.1.59). Catalysed by 3-hydroxyacyl-[acyl-carrier-protein] dehydratase: fabZ.
(20) trans-Dodec-2-enoyl-[acp] => Dodecanoyl-[acyl-carrier protein]. Dodecanoyl-[acyl-carrier protein] + NAD+ <=> trans-Dodec-2-enoyl-[acp] + NADH + H+ (R04724, EC 1.3.1.9). Catalysed by enoyl-[acyl-carrier protein] reductase I: fabI. Alternatively: Dodecanoyl-[acyl-carrier protein] + NADP+ <=> trans-Dodec-2-enoyl-[acp] + NADPH + H+ (R04725, EC 1.3.1.10). Catalysed by enoyl-[acyl-carrier protein] reductase I: fabI.
(21) Dodecanoyl-[acyl-carrier protein] + Malonyl-[acyl-carrier protein] => 3-Oxotetradecanoyl-[acp]. Reaction R04726.
(22) 3-Oxotetradecanoyl-[acp] => (3R)-3-Hydroxytetradecanoyl-[acyl-carrier protein]. (3R)-3-Hydroxytetradecanoyl-[acyl-carrier protein] + NADP+ <=> 3-Oxotetradecanoyl-[acp] + NADPH + H+ (R04566, EC 1.1.1.100). Catalysed by 3-oxoacyl-[acyl-carrier protein] reductase: fabG.
(23) (3R)-3-Hydroxytetradecanoyl-[acyl-carrier protein] => trans-Tetradec-2-enoyl-[acp]. (3R)-3-Hydroxytetradecanoyl-[acyl-carrier protein] <=> trans-Tetradec-2-enoyl-[acp] + H2O (R04568, EC 4.2.1.59). Catalysed by 3-hydroxyacyl-[acyl-carrier-protein] dehydratase: fabZ.
(24) trans-Tetradec-2-enoyl-[acp] => Tetradecanoyl-[acp]. Tetradecanoyl-[acp] + NAD+ <=> trans-Tetradec-2-enoyl-[acp] + NADH + H+ (R04966, EC 1.3.1.9). Catalysed by enoyl-[acyl-carrier protein] reductase I: fabI. Alternatively: Tetradecanoyl-[acp] + NADP+ <=> trans-Tetradec-2-enoyl-[acp] + NADPH + H+ (R04967, EC 1.3.1.10). Catalysed by enoyl-[acyl-carrier protein] reductase I: fabI.
(25) Tetradecanoyl-[acp] + Malonyl-[acyl-carrier protein] => 3-Oxohexadecanoyl-[acp]. Reaction R04968.
(26) 3-Oxohexadecanoyl-[acp] => (3R)-3-Hydroxypalmitoyl-[acyl-carrier protein]. (3R)-3-Hydroxypalmitoyl-[acyl-carrier protein] + NADP+ <=> 3-Oxohexadecanoyl-[acp] + NADPH + H+ (R04543, EC 1.1.1.100). Catalysed by 3-oxoacyl-[acyl-carrier protein] reductase: fabG.
(27) (3R)-3-Hydroxypalmitoyl-[acyl-carrier protein] => trans-Hexadec-2-enoyl-[acp]. (3R)-3-Hydroxypalmitoyl-[acyl-carrier protein] <=> trans-Hexadec-2-enoyl-[acp] + H2O (R04544, EC 4.2.1.59). Catalysed by 3-hydroxyacyl-[acyl-carrier-protein] dehydratase: fabZ.
(28) trans-Hexadec-2-enoyl-[acp] => Hexadecanoyl-[acp]. Hexadecanoyl-[acp] + NAD+ <=> trans-Hexadec-2-enoyl-[acp] + NADH + H+ (R04969, EC 1.3.1.9). Catalysed by enoyl-[acyl-carrier protein] reductase I: fabI. Alternatively: Hexadecanoyl-[acp] + NADP+ <=> trans-Hexadec-2-enoyl-[acp] + NADPH + H+ (R04970, EC 1.3.1.10). Catalysed by enoyl-[acyl-carrier protein] reductase I: fabI.

## Further reactions
Acetyl-CoA => Malonyl-CoA. ATP + Acetyl-CoA + HCO3- <=> ADP + Orthophosphate + Malonyl-CoA (R00742, EC 6.4.1.2). Catalysed by acetyl-CoA carboxylase, biotin carboxylase subunit: accC (RBJ76_22580); acetyl-CoA carboxylase carboxyl transferase subunit beta: accD (RBJ76_11825); acetyl-CoA carboxylase biotin carboxyl carrier protein: accB (RBJ76_12340).
Malonyl-CoA => Malonyl-[acyl-carrier protein]. Malonyl-CoA + Acyl-carrier protein <=> CoA + Malonyl-[acyl-carrier protein] (R01626, EC 2.3.1.39). Catalysed by [acyl-carrier-protein] S-malonyltransferase: fabD (RBJ76_08905).
Hexadecanoic acid => Palmitoyl-CoA. ATP + Hexadecanoic acid + CoA <=> AMP + Palmitoyl-CoA + Diphosphate (R01280, EC 6.2.1.3). Catalysed by long-chain-fatty-acid---CoA ligase: RBJ76_12515.
3-Oxostearoyl-[acp] => (3R)-3-Hydroxyoctadecanoyl-[acyl-carrier protein]. 3-Oxostearoyl-[acp] + NADPH + H+ <=> (3R)-3-Hydroxyoctadecanoyl-[acyl-carrier protein] + NADP+ (R07763, EC 1.1.1.100). Catalysed by 3-oxoacyl-[acyl-carrier protein] reductase: fabG.
(3R)-3-Hydroxyoctadecanoyl-[acyl-carrier protein] => (2E)-Octadecenoyl-[acp]. (3R)-3-Hydroxyoctadecanoyl-[acyl-carrier protein] <=> (2E)-Octadecenoyl-[acp] + H2O (R07764, EC 2.3.1.-, 4.2.1.-). Catalysed by 3-hydroxyacyl-[acyl-carrier-protein] dehydratase: fabZ.
(2E)-Octadecenoyl-[acp] => Octadecanoyl-[acyl-carrier protein]. (2E)-Octadecenoyl-[acp] + NADH + H+ <=> Octadecanoyl-[acyl-carrier protein] + NAD+ (R07765, EC 1.3.1.9). Catalysed by enoyl-[acyl-carrier protein] reductase I: fabI.

## Modules complete in this genome
beta-Oxidation, acyl-CoA synthesis (M00086)
Fatty acid biosynthesis, elongation (M00083)
